One subsystem of AGORA2 Clostridium botulinum B str Eklund 17B, a genome-scale metabolic model of Clostridium botulinum B str Eklund 17B, version 2.01: 202 reactions and 129 genes.

- ATP + Water -> ADP + proton + hydrogenphosphate in the cytosol. Demand for ATP, Cytosolic, no gene assigned.
- -> DNA replication in the cytosol. DNA replication, encoded by CB17B_RS06040 and CB17B_RS00975 and CB17B_RS01990 and (CB17B_RS00030 or WP_012424240.1 or WP_012424549.1) and CB17B_RS15990 and unknown gene and (WP_012424752.1 or CB17B_RS12010 or CB17B_RS13250 or CB17B_RS17155 or WP_012425526.1 or WP_012425319.1 or CB17B_RS10925 or WP_012424090.1 or CB17B_RS16140 or WP_012425772.1 or WP_012424829.1 or CB17B_RS09330) and CB17B_RS00010 and CB17B_RS00765 and CB17B_RS11365 and CB17B_RS01995 and CB17B_RS05900 and (CB17B_RS04450 or WP_012424323.1) and CB17B_RS04295 and CB17B_RS03800 and unknown gene and (WP_012424718.1 or CB17B_RS00035) and (CB17B_RS00005 or WP_012425816.1) and CB17B_RS03795 and CB17B_RS16535 and CB17B_RS11370 and (WP_012424370.1 or CB17B_RS06110 or CB17B_RS02960) and unknown gene.
- -> Protein biosynthesis in the cytosol. Protein biosynthesis, encoded by CB17B_RS00690 and CB17B_RS01245 and CB17B_RS01290 and CB17B_RS11915 and CB17B_RS01710 and CB17B_RS02830 and CB17B_RS00875 and CB17B_RS06060 and CB17B_RS12050 and CB17B_RS01240 and CB17B_RS06120 and CB17B_RS01205 and CB17B_RS01250 and CB17B_RS02015 and CB17B_RS01165 and unknown gene and CB17B_RS01255 and CB17B_RS04380 and CB17B_RS01260 and CB17B_RS12275 and CB17B_RS01305 and CB17B_RS01340 and CB17B_RS01180 and CB17B_RS06015 and CB17B_RS11895 and (CB17B_RS05910 or WP_012425554.1) and (CB17B_RS12055 or CB17B_RS05030) and CB17B_RS01185 and unknown gene and CB17B_RS01295 and CB17B_RS05025 and CB17B_RS15180 and CB17B_RS01225 and CB17B_RS02010 and CB17B_RS05955 and CB17B_RS06080 and CB17B_RS17135 and CB17B_RS01175 and CB17B_RS00455 and CB17B_RS11920 and CB17B_RS01145 and CB17B_RS02350 and CB17B_RS17250 and CB17B_RS01195 and CB17B_RS05700 and CB17B_RS04300 and CB17B_RS17150 and CB17B_RS00545 and CB17B_RS01215 and CB17B_RS01220 and CB17B_RS01315 and CB17B_RS02005 and CB17B_RS01235 and CB17B_RS01125 and CB17B_RS01190 and CB17B_RS01160 and (WP_012423690.1 or CB17B_RS00835) and CB17B_RS01060 and CB17B_RS00085 and CB17B_RS01300 and CB17B_RS01345 and CB17B_RS01170 and CB17B_RS01230 and CB17B_RS01210 and (CB17B_RS15155 or CB17B_RS08225) and CB17B_RS01115 and CB17B_RS02840 and CB17B_RS12305 and CB17B_RS01120 and unknown gene and CB17B_RS06220 and CB17B_RS01200 and CB17B_RS17160 and CB17B_RS01095 and CB17B_RS15075 and CB17B_RS11890 and CB17B_RS01140.
- -> RNA transcription in the cytosol. RNA transcription, encoded by CB17B_RS01130 and CB17B_RS01135 and unknown gene and CB17B_RS01310 and (WP_012424861.1 or CB17B_RS17245) and CB17B_RS06180 and CB17B_RS06075 and unknown genes and CB17B_RS08115 and unknown gene and (CB17B_RS06030 or WP_012424765.1) and (CB17B_RS04455 or WP_012424233.1 or CB17B_RS00225).
Boundary reactions, cytosol, leaves the system: 4-Hydroxy-benzyl alcohol; 5-deoxyribose; 5-Methylthio-D-ribose; Hydroquinone; Sodium; Biotin; 5-Deoxyadenosine; teichuronic acid (GlcA + GalNac, 45 repeating unit).
Boundary reactions, cytosol, both ways: 4,5-dihydroxy-2,3-pentanedione; Produced biomass; Peptidoglycan polymer (n-1 subunits); Sulfur.
Boundary reactions, extracellular space, both ways: 1,5-Diaminopentane; 4-Aminobenzoate; 4-Amino-5-hydroxymethyl-2-methylpyrimidine; 4-hydroxyphenylacetate; 5-Aminopentanoate; 5-Aminosalicylic Acid (Mesalamine); 5-Fluorouracil; 5-Methylthioadenosine; chenodeoxycholate; L-cysteate(1-); 4-Aminobenzoyl-Beta-Alanine; Acetate; Acetaldehyde; N-acetyl-D-glucosamine; Adenosine; Adenosylcobalamin; D-alanine; L-alanine; L-alanyl-L-aspartate; L-alanyl-L-glutamine; L-alanyl-L-glutamate; L-alanylglycine; L-alanyl-L-histidine; L-alanyl-L-leucine; L-alanyl-L-threonine; L-arabinose; Arbutin; L-arginine; L-aspartate; Biotin; Butyrate; butanesulfonate; benzoate; Benzamide; Balsalazide; calcium(2+); Cob(I)alamin; Cob(II)alamin; Cadmium; cellobiose; L-cysteinylglycine; Choline; Cholate; Choline sulfate; Chloride; Carbon dioxide; Co2+; chromate; Cu2+; L-cysteine; Cytidine; 2-deoxyadenosine; deoxycholic acid; Deoxycytidine; Dextrin; Gemcitabine; 2,2-Difluorodeoxyuridine; glycochenodeoxycholate; Deoxyguanosine; 5,6-Dihydro-5-fluorouracil; Deoxyinosine; 2-deoxy-D-ribose; Deoxyuridine; Ethanolamine; ethanesulfonate; Ethanol; Fe2+; Fe3+; Ferrichrome; Folate; Formate; D-Fructose; L-Fucose 1-phosphate; D-Glucose 6-phosphate; D-Galactose; galactitol; D-Glucosamine; glycolaldehyde; glycocholate; D-glucose; D-gluconate; L-glutamine; L-glutamate; Glycine; Glycyl-L-asparagine; Glycyl-L-aspartate; glycine betaine; Glycerol; Glycerol 3-phosphate; Gly-Cys; Glycyl-L-glutamine; Glycyl-L-glutamate; Glycylleucine; Glycyl-L-methionine; Glycylphenylalanine; Glycylproline; Glycyl-L-tyrosine; proton; Hydrogen; Water; Hydrogen sulfide; hexanesulfonate; Hg2+; L-histidine; Hypoxanthine; L-isoleucine; indole-3-acetate; Inosine; Isethionic acid; potassium; L-lactate; L-leucine; L-lysine; Maltose; Maltohexaose; maltotriose; D-Mannose; D-Mannose 6-phosphate; D-Methionine; L-methionine; L-methionyl-L-alanine; L-methionine-R-sulfoxide; L-Methionine Sulfoxide; magnesium; Mn2+; D-Mannitol; Molybdate; 3-(n-Morpholino)Propanesulfonic Acid; Menaquinone 7; methanesulfonate; Sodium; Nicotinate; Neoprontosil; Ammonium; Nitrite; Nitrate; O2; Olsalazine; Ornithine; phenylacetate; Lead; p-Cresol; L-phenylalanine; Protoheme; hydrogenphosphate; (R)-Pantothenate; Diphosphate; L-proline; Prontosil; Putrescine.
Boundary reactions, extracellular space, both ways: Pyridoxamine; Pyridoxine; D-ribose; Riboflavin; Salicin; Sulfanilamide; D-glucitol; D-serine; L-serine; sulfate; Spermidine; Sulfasalazine; starch, structure 1 (1,6-{7[1,4-Glc], 4[1,4-Glc]}); starch, structure 2 (1,6-{2[1,4-Glc], [1,4-Glc]}); Succinate; Sucrose; sulfoacetate; Sulfapyridine; 1,2,4-Triaminobenzene; Taurine; taurocholate; taurochenodeoxycholate; Taurodeoxycholic acid; Thiamin; L-threonine; Thymidine; trimethylamine; Trehalose; L-tryptophan; L-tyrosine; uracil; Urea; Uridine; L-valine; Xanthine; Zinc.

Subsystem: Exchange/demand reaction